Path2Models BMID000000142010: Butirosin and neomycin biosynthesis
Organism: Rhizobium etli (strain CIAT 652)
3 reactions and 7 genes.
The model assigns no subsystems; reactions are grouped by the KEGG pathway of their KEGG reaction, so a group may be only a fragment of its pathway. Arrows are two-way because the pipeline did not curate directions.

reaction | equation | compartment | EC | gene rule | PMID
ATP:D-glucose 6-phosphotransferase | H(+) + beta-D-glucose 6-phosphate(2-) + ADP <-> ATP + D-glucopyranose | intracellular | 2.7.1.1, 2.7.1.2 | RHECIAT_CH0000216 | -
FMNH2:NADP+ oxidoreductase | 2 H(+) + flavin mononucleotide + NADPH <-> FMNH2 + NADP(+) | intracellular | 1.5.1.-, 1.5.1.29, 1.5.1.38, 1.5.1.39 | RHECIAT_PB0000139 or MetaCyc_GH4T_5147_MONOMER or MetaCyc_GH4T_3058_MONOMER or MetaCyc_GH4T_5544_MONOMER or MetaCyc_GH4T_2311_MONOMER | -
FMNH2:NAD+ oxidoreductase | 2 H(+) + NADH(2-) + flavin mononucleotide <-> FMNH2 + NAD(+) | intracellular | 1.5.1.-, 1.5.1.29, 1.5.1.39, 1.5.1.41, 1.5.1.42 | RHECIAT_PB0000139 or MetaCyc_GH4T_4809_MONOMER | -

Genes: RHECIAT_CH0000216, RHECIAT_PB0000139, MetaCyc_GH4T_5147_MONOMER, MetaCyc_GH4T_3058_MONOMER, MetaCyc_GH4T_5544_MONOMER, MetaCyc_GH4T_2311_MONOMER, MetaCyc_GH4T_4809_MONOMER